Butanoate metabolism in Limosilactobacillus reuteri
Subsystem of Lreu_SD2112 (Lactobacillus_reuteri_MM41A_GEM), a genome-scale metabolic model of Limosilactobacillus reuteri. It holds 3 reactions and 1 gene.
The model file names no subsystems; reactions are grouped by the subsystem or pathway that their identifiers have in BiGG, VMH, KEGG or MetaCyc, so a group may be only a fragment of its pathway.

- (R,R)-2,3-Butanediol + Nicotinamide adenine dinucleotide <=> R Acetoin + H+ + Nicotinamide adenine dinucleotide - reduced in the cytosol. (R,R)-butanediol dehydrogenase (EC 1.1.1.4), encoded by HMPREF0538_RS02750. MetaNetX MNXR96327.
- R Acetoin + Nicotinamide adenine dinucleotide <=> Diacetyl + H+ + Nicotinamide adenine dinucleotide - reduced in the cytosol. Acetoin dehydrogenase (EC 1.1.1.303), encoded by HMPREF0538_RS02750. Rhea 22900, 22901; KEGG R02855; MetaNetX MNXR95419.
- CO2 + H2O <=> H+ + Bicarbonate in the cytosol. HCO3 equilibration reaction (EC 4.2.1.1), no gene assigned. Rhea 10748, 10749; KEGG R00132, R10092; MetaNetX MNXR100482.